A KEGG organism pathway
Organism: Achromobacter deleyi (Prokaryotes > Bacteria > Betaproteobacteria > Achromobacter) (part 2 of 9)
Genes are placed on KEGG's reference pathway by orthology. The organism may not use every step.

Reaction sequence 6:
Step 2: L-Glutamyl-tRNA(Glu) <=> (S)-4-Amino-5-oxopentanoate. L-Glutamyl-tRNA(Glu) + NADPH + H+ <=> (S)-4-Amino-5-oxopentanoate + tRNA(Glu) + NADP+ (R04109, EC 1.2.1.70). Catalysed by glutamyl-tRNA reductase: HLG70_23785.
Step 3: (S)-4-Amino-5-oxopentanoate <=> 5-Aminolevulinate. 5-Aminolevulinate <=> (S)-4-Amino-5-oxopentanoate (R02272, EC 5.4.3.8). Catalysed by glutamate-1-semialdehyde 2,1-aminomutase: hemL (HLG70_19090).
Step 4: 5-Aminolevulinate <=> Porphobilinogen. 2 5-Aminolevulinate <=> Porphobilinogen + 2 H2O (R00036, EC 4.2.1.24). Catalysed by porphobilinogen synthase: hemB (HLG70_22215).
Step 5: Porphobilinogen <=> Hydroxymethylbilane. 4 Porphobilinogen + H2O <=> Hydroxymethylbilane + 4 Ammonia (R00084, EC 2.5.1.61). Catalysed by hydroxymethylbilane synthase: hemC (HLG70_13700).
Step 6: Hydroxymethylbilane <=> Uroporphyrinogen III. Hydroxymethylbilane <=> Uroporphyrinogen III + H2O (R03165, EC 4.2.1.75). Catalysed by uroporphyrinogen-III synthase: HLG70_13695.
Step 7: Uroporphyrinogen III <=> Coproporphyrinogen III. Uroporphyrinogen III <=> Coproporphyrinogen III + 4 CO2 (R03197, EC 4.1.1.37). Catalysed by uroporphyrinogen decarboxylase: hemE (HLG70_19830).
Step 8: Coproporphyrinogen III <=> Protoporphyrinogen IX. Coproporphyrinogen III + Oxygen <=> Protoporphyrinogen IX + 2 CO2 + 2 H2O (R03220, EC 1.3.3.3). Catalysed by coproporphyrinogen III oxidase: hemF (HLG70_12910). Alternatively: Coproporphyrinogen III + 2 S-Adenosyl-L-methionine <=> Protoporphyrinogen IX + 2 CO2 + 2 L-Methionine + 2 5'-Deoxyadenosine (R06895, EC 1.3.98.3). Catalysed by oxygen-independent coproporphyrinogen III oxidase: hemN (HLG70_12095).
Step 9: Protoporphyrinogen IX <=> Protoporphyrin. Protoporphyrinogen IX + 3 Acceptor <=> Protoporphyrin + 3 Reduced acceptor (R12605, EC 1.3.99.-). Catalysed by protoporphyrinogen IX oxidase: HLG70_02575, HLG70_14770.
Step 10: Protoporphyrin <=> Heme. Protoporphyrin + Fe2+ <=> Heme + 2 H+ (R00310, EC 4.98.1.1). Catalysed by protoporphyrin/coproporphyrin ferrochelatase: HLG70_16705.

Reaction sequence 7:
Step 1: 5-Phospho-alpha-D-ribose 1-diphosphate <=> 1-(5-Phospho-D-ribosyl)-ATP. 1-(5-Phospho-D-ribosyl)-ATP + Diphosphate <=> ATP + 5-Phospho-alpha-D-ribose 1-diphosphate (R01071, EC 2.4.2.17). Catalysed by ATP phosphoribosyltransferase: HLG70_20830; ATP phosphoribosyltransferase regulatory subunit: HLG70_12520.
Step 2: 1-(5-Phospho-D-ribosyl)-ATP <=> Phosphoribosyl-AMP. 1-(5-Phospho-D-ribosyl)-ATP + H2O <=> Phosphoribosyl-AMP + Diphosphate (R04035, EC 3.6.1.31). Catalysed by phosphoribosyl-ATP pyrophosphohydrolase: HLG70_20870.
Step 3: Phosphoribosyl-AMP <=> 5-(5-Phospho-D-ribosylaminoformimino)-1-(5-phosphoribosyl)-imidazole-4-carboxamide. Phosphoribosyl-AMP + H2O <=> 5-(5-Phospho-D-ribosylaminoformimino)-1-(5-phosphoribosyl)-imidazole-4-carboxamide (R04037, EC 3.5.4.19). Catalysed by phosphoribosyl-AMP cyclohydrolase: hisI (HLG70_20865).
Step 4: 5-(5-Phospho-D-ribosylaminoformimino)-1-(5-phosphoribosyl)-imidazole-4-carboxamide <=> N-(5'-Phospho-D-1'-ribulosylformimino)-5-amino-1-(5''-phospho-D-ribosyl)-4-imidazolecarboxamide (R04640, EC 5.3.1.16). Catalysed by phosphoribosylformimino-5-aminoimidazole carboxamide ribotide isomerase: hisA (HLG70_20855).
Step 5: N-(5'-Phospho-D-1'-ribulosylformimino)-5-amino-1-(5''-phospho-D-ribosyl)-4-imidazolecarboxamide <=> D-erythro-1-(Imidazol-4-yl)glycerol 3-phosphate. N-(5'-Phospho-D-1'-ribulosylformimino)-5-amino-1-(5''-phospho-D-ribosyl)-4-imidazolecarboxamide + L-Glutamine <=> D-erythro-1-(Imidazol-4-yl)glycerol 3-phosphate + 1-(5'-Phosphoribosyl)-5-amino-4-imidazolecarboxamide + L-Glutamate (R04558, EC 4.3.2.10). Catalysed by imidazole glycerol-phosphate synthase subunit HisF: hisF (HLG70_20860); imidazole glycerol-phosphate synthase subunit HisH: hisH (HLG70_20850).
Step 6: D-erythro-1-(Imidazol-4-yl)glycerol 3-phosphate <=> 3-(Imidazol-4-yl)-2-oxopropyl phosphate. D-erythro-1-(Imidazol-4-yl)glycerol 3-phosphate <=> 3-(Imidazol-4-yl)-2-oxopropyl phosphate + H2O (R03457, EC 4.2.1.19). Catalysed by imidazoleglycerol-phosphate dehydratase: hisB (HLG70_20845).
Step 7: 3-(Imidazol-4-yl)-2-oxopropyl phosphate <=> L-Histidinol phosphate. L-Histidinol phosphate + 2-Oxoglutarate <=> 3-(Imidazol-4-yl)-2-oxopropyl phosphate + L-Glutamate (R03243, EC 2.6.1.9). Catalysed by histidinol-phosphate aminotransferase: HLG70_12545, HLG70_14405, HLG70_20840.
Step 8: L-Histidinol phosphate <=> L-Histidinol. L-Histidinol phosphate + H2O <=> L-Histidinol + Orthophosphate (R03013, EC 3.1.3.15). Catalysed by histidinol-phosphatase: hisN (HLG70_21855).
Step 9: L-Histidinol <=> L-Histidinal. L-Histidinol + NAD+ <=> L-Histidinal + NADH + H+ (R03012, EC 1.1.1.23). Catalysed by histidinol dehydrogenase: hisD (HLG70_20835).
Step 10: L-Histidinal <=> L-Histidine. L-Histidinal + H2O + NAD+ <=> L-Histidine + NADH + H+ (R01163, EC 1.1.1.23). Catalysed by histidinol dehydrogenase: hisD.

Reaction sequence 8:
Step 1: L-Aspartate <=> 4-Phospho-L-aspartate. ATP + L-Aspartate <=> ADP + 4-Phospho-L-aspartate (R00480, EC 2.7.2.4). Catalysed by aspartate kinase: HLG70_01455.
Step 2: 4-Phospho-L-aspartate <=> L-Aspartate 4-semialdehyde. L-Aspartate 4-semialdehyde + Orthophosphate + NADP+ <=> 4-Phospho-L-aspartate + NADPH + H+ (R02291, EC 1.2.1.11). Catalysed by aspartate-semialdehyde dehydrogenase: asd (HLG70_12260).
Step 3: L-Aspartate 4-semialdehyde <=> (2S,4S)-4-Hydroxy-2,3,4,5-tetrahydrodipicolinate. L-Aspartate 4-semialdehyde + Pyruvate <=> (2S,4S)-4-Hydroxy-2,3,4,5-tetrahydrodipicolinate + H2O (R10147, EC 4.3.3.7). Catalysed by 4-hydroxy-tetrahydrodipicolinate synthase: HLG70_01155, HLG70_08685, HLG70_08990, HLG70_14850, HLG70_16420, HLG70_16610, dapA (HLG70_22370), dapA (HLG70_24220), HLG70_24975.
Step 4: (2S,4S)-4-Hydroxy-2,3,4,5-tetrahydrodipicolinate <=> 2,3,4,5-Tetrahydrodipicolinate. 2,3,4,5-Tetrahydrodipicolinate + NAD+ + H2O <=> (2S,4S)-4-Hydroxy-2,3,4,5-tetrahydrodipicolinate + NADH + H+ (R04198, EC 1.17.1.8). Catalysed by 4-hydroxy-tetrahydrodipicolinate reductase: dapB (HLG70_16735). Alternatively: 2,3,4,5-Tetrahydrodipicolinate + NADP+ + H2O <=> (2S,4S)-4-Hydroxy-2,3,4,5-tetrahydrodipicolinate + NADPH + H+ (R04199, EC 1.17.1.8). Catalysed by 4-hydroxy-tetrahydrodipicolinate reductase: dapB.
Step 5: 2,3,4,5-Tetrahydrodipicolinate <=> N-Succinyl-2-L-amino-6-oxoheptanedioate. Succinyl-CoA + 2,3,4,5-Tetrahydrodipicolinate + H2O <=> CoA + N-Succinyl-2-L-amino-6-oxoheptanedioate (R04365, EC 2.3.1.117). Catalysed by 2,3,4,5-tetrahydropyridine-2,6-dicarboxylate N-succinyltransferase: dapD (HLG70_03575), dapD (HLG70_19805).
Step 6: N-Succinyl-2-L-amino-6-oxoheptanedioate <=> N-Succinyl-LL-2,6-diaminoheptanedioate. N-Succinyl-LL-2,6-diaminoheptanedioate + 2-Oxoglutarate <=> N-Succinyl-2-L-amino-6-oxoheptanedioate + L-Glutamate (R04475, EC 2.6.1.17). Catalysed by acetylornithine/N-succinyldiaminopimelate aminotransferase: HLG70_13175, HLG70_21305; N-succinyldiaminopimelate aminotransferase: dapC (HLG70_03580).
Step 7: N-Succinyl-LL-2,6-diaminoheptanedioate <=> LL-2,6-Diaminoheptanedioate. N-Succinyl-LL-2,6-diaminoheptanedioate + H2O <=> Succinate + LL-2,6-Diaminoheptanedioate (R02734, EC 3.5.1.18). Catalysed by succinyl-diaminopimelate desuccinylase: dapE (HLG70_03570), HLG70_14685.
Step 8: LL-2,6-Diaminoheptanedioate <=> meso-2,6-Diaminoheptanedioate (R02735, EC 5.1.1.7). Catalysed by diaminopimelate epimerase: dapF (HLG70_22740).
Step 9: meso-2,6-Diaminoheptanedioate <=> L-Lysine. meso-2,6-Diaminoheptanedioate <=> L-Lysine + CO2 (R00451, EC 4.1.1.20). Catalysed by diaminopimelate decarboxylase: lysA (HLG70_03205), lysA (HLG70_22240).

Reaction sequence 9:
Step 1: Malonyl-[acyl-carrier protein] <=> Malonyl-[acp] methyl ester. S-Adenosyl-L-methionine + Malonyl-[acyl-carrier protein] <=> S-Adenosyl-L-homocysteine + Malonyl-[acp] methyl ester (R09543, EC 2.1.1.197). Catalysed by malonyl-CoA O-methyltransferase: HLG70_23465.
Step 2: Malonyl-[acp] methyl ester <=> 3-Ketoglutaryl-[acp] methyl ester. Malonyl-[acp] methyl ester + Malonyl-[acyl-carrier protein] <=> 3-Ketoglutaryl-[acp] methyl ester + CO2 + Acyl-carrier protein (R10115, EC 2.3.1.179). Catalysed by 3-oxoacyl-[acyl-carrier-protein] synthase II: fabF, HLG70_29075.
Step 3: 3-Ketoglutaryl-[acp] methyl ester <=> 3-Hydroxyglutaryl-[acp] methyl ester. 3-Ketoglutaryl-[acp] methyl ester + NADPH + H+ <=> 3-Hydroxyglutaryl-[acp] methyl ester + NADP+ (R10116, EC 1.1.1.100). Catalysed by 3-oxoacyl-[acyl-carrier protein] reductase: HLG70_00405, HLG70_00710, HLG70_03100, HLG70_07740, HLG70_08680, HLG70_10895, HLG70_11355, fabG, HLG70_17620, HLG70_17845, HLG70_23935, HLG70_24045, HLG70_25280, HLG70_26800, HLG70_26810, HLG70_26815, HLG70_27335, HLG70_29260.
Step 4: 3-Hydroxyglutaryl-[acp] methyl ester <=> Enoylglutaryl-[acp] methyl ester. 3-Hydroxyglutaryl-[acp] methyl ester <=> Enoylglutaryl-[acp] methyl ester + H2O (R10117, EC 4.2.1.59). Catalysed by 3-hydroxyacyl-[acyl-carrier-protein] dehydratase: fabZ.
Step 5: Enoylglutaryl-[acp] methyl ester <=> Glutaryl-[acp] methyl ester. Enoylglutaryl-[acp] methyl ester + NADPH + H+ <=> Glutaryl-[acp] methyl ester + NADP+ (R10118, EC 1.3.1.10). Catalysed by enoyl-[acyl-carrier protein] reductase I: fabI.
Step 6: Glutaryl-[acp] methyl ester <=> 3-Ketopimeloyl-[acp] methyl ester. Glutaryl-[acp] methyl ester + Malonyl-[acyl-carrier protein] <=> 3-Ketopimeloyl-[acp] methyl ester + CO2 + Acyl-carrier protein (R10119, EC 2.3.1.179). Catalysed by 3-oxoacyl-[acyl-carrier-protein] synthase II: fabF, HLG70_29075.
Step 7: 3-Ketopimeloyl-[acp] methyl ester <=> 3-Hydroxypimeloyl-[acp] methyl ester. 3-Ketopimeloyl-[acp] methyl ester + NADPH + H+ <=> 3-Hydroxypimeloyl-[acp] methyl ester + NADP+ (R10120, EC 1.1.1.100). Catalysed by 3-oxoacyl-[acyl-carrier protein] reductase: HLG70_00405, HLG70_00710, HLG70_03100, HLG70_07740, HLG70_08680, HLG70_10895, HLG70_11355, fabG, HLG70_17620, HLG70_17845, HLG70_23935, HLG70_24045, HLG70_25280, HLG70_26800, HLG70_26810, HLG70_26815, HLG70_27335, HLG70_29260.
Step 8: 3-Hydroxypimeloyl-[acp] methyl ester <=> Enoylpimeloyl-[acp] methyl ester. 3-Hydroxypimeloyl-[acp] methyl ester <=> Enoylpimeloyl-[acp] methyl ester + H2O (R10121, EC 4.2.1.59). Catalysed by 3-hydroxyacyl-[acyl-carrier-protein] dehydratase: fabZ.
Step 9: Enoylpimeloyl-[acp] methyl ester <=> Pimeloyl-[acyl-carrier protein] methyl ester. Enoylpimeloyl-[acp] methyl ester + NADPH + H+ <=> Pimeloyl-[acyl-carrier protein] methyl ester + NADP+ (R10122, EC 1.3.1.10). Catalysed by enoyl-[acyl-carrier protein] reductase I: fabI.
Step 10: Pimeloyl-[acyl-carrier protein] methyl ester <=> Pimeloyl-[acyl-carrier protein]. Pimeloyl-[acyl-carrier protein] methyl ester + H2O <=> Pimeloyl-[acyl-carrier protein] + Methanol (R09725, EC 3.1.1.85). Catalysed by pimeloyl-[acyl-carrier protein] methyl ester esterase: HLG70_02330.

Reaction sequence 10:
Step 1: L-Leucine <=> 4-Methyl-2-oxopentanoate. L-Leucine + 2-Oxoglutarate <=> 4-Methyl-2-oxopentanoate + L-Glutamate (R01090, EC 2.6.1.42). Catalysed by branched-chain amino acid aminotransferase: HLG70_15325, HLG70_16850.
Step 2: 4-Methyl-2-oxopentanoate + Enzyme N6-(lipoyl)lysine => [Dihydrolipoyllysine-residue (2-methylpropanoyl)transferase] S-(3-methylbutanoyl)dihydrolipoyllysine. 4-Methyl-2-oxopentanoate + Thiamin diphosphate <=> 3-Methyl-1-hydroxybutyl-ThPP + CO2 (R07601, EC 1.2.4.4). Catalysed by 2-oxoisovalerate dehydrogenase E1 component subunit alpha: HLG70_10775; 2-oxoisovalerate dehydrogenase E1 component subunit beta: HLG70_10770; 2-oxoisovalerate dehydrogenase E1 component: HLG70_24010. Then: 3-Methyl-1-hydroxybutyl-ThPP + Enzyme N6-(lipoyl)lysine <=> [Dihydrolipoyllysine-residue (2-methylpropanoyl)transferase] S-(3-methylbutanoyl)dihydrolipoyllysine + Thiamin diphosphate (R07602, EC 1.2.4.4). Catalysed by 2-oxoisovalerate dehydrogenase E1 component subunit alpha: HLG70_10775; 2-oxoisovalerate dehydrogenase E1 component subunit beta: HLG70_10770; 2-oxoisovalerate dehydrogenase E1 component: HLG70_24010.
Step 3: [Dihydrolipoyllysine-residue (2-methylpropanoyl)transferase] S-(3-methylbutanoyl)dihydrolipoyllysine <=> 3-Methylbutanoyl-CoA + Enzyme N6-(dihydrolipoyl)lysine. 3-Methylbutanoyl-CoA + Enzyme N6-(dihydrolipoyl)lysine <=> CoA + [Dihydrolipoyllysine-residue (2-methylpropanoyl)transferase] S-(3-methylbutanoyl)dihydrolipoyllysine (R04097, EC 2.3.1.168). Catalysed by 2-oxoisovalerate dehydrogenase E2 component (dihydrolipoyl transacylase): HLG70_10765.
Step 4: Enzyme N6-(dihydrolipoyl)lysine <=> Enzyme N6-(lipoyl)lysine. Reaction R07618 (HLG70_05890, lpdA), as in step 6 of reaction sequence 3.
Step 5: From the product of step 3: 3-Methylbutanoyl-CoA <=> 3-Methylcrotonyl-CoA. 3-Methylbutanoyl-CoA + FAD <=> 3-Methylcrotonyl-CoA + FADH2 (R04095, EC 1.3.8.4, 1.3.8.7). Catalysed by acyl-CoA dehydrogenase: HLG70_06180, HLG70_10060, HLG70_10780, HLG70_19155; isovaleryl-CoA dehydrogenase: HLG70_21235.
Step 6: 3-Methylcrotonyl-CoA <=> 3-Methylglutaconyl-CoA. ATP + 3-Methylcrotonyl-CoA + HCO3- <=> ADP + Orthophosphate + 3-Methylglutaconyl-CoA (R04138, EC 6.4.1.4). Catalysed by 3-methylcrotonyl-CoA carboxylase alpha subunit: HLG70_21255; 3-methylcrotonyl-CoA carboxylase beta subunit: HLG70_21250.
Step 7: 3-Methylglutaconyl-CoA <=> (S)-3-Hydroxy-3-methylglutaryl-CoA. (S)-3-Hydroxy-3-methylglutaryl-CoA <=> 3-Methylglutaconyl-CoA + H2O (R02085, EC 4.2.1.18). Catalysed by methylglutaconyl-CoA hydratase: HLG70_11550.
Step 8: (S)-3-Hydroxy-3-methylglutaryl-CoA <=> Acetoacetate. (S)-3-Hydroxy-3-methylglutaryl-CoA <=> Acetyl-CoA + Acetoacetate (R01360, EC 4.1.3.4). Catalysed by hydroxymethylglutaryl-CoA lyase: HLG70_16185, HLG70_18670, HLG70_23375, HLG70_24820.

Reaction sequence 11:
Step 1: Oxaloacetate <=> Phosphoenolpyruvate. GTP + Oxaloacetate <=> GDP + Phosphoenolpyruvate + CO2 (R00431, EC 4.1.1.32). Catalysed by phosphoenolpyruvate carboxykinase (GTP): HLG70_11530. Alternatively: ITP + Oxaloacetate <=> IDP + Phosphoenolpyruvate + CO2 (R00726, EC 4.1.1.32). Catalysed by phosphoenolpyruvate carboxykinase (GTP): HLG70_11530.
Step 2: Phosphoenolpyruvate <=> 2-Phospho-D-glycerate. 2-Phospho-D-glycerate <=> Phosphoenolpyruvate + H2O (R00658, EC 4.2.1.11). Catalysed by enolase 1/2/3: eno (HLG70_00325), eno (HLG70_14825).
Step 3: 2-Phospho-D-glycerate <=> 3-Phospho-D-glycerate (R01518, EC 5.4.2.11). Catalysed by 2,3-bisphosphoglycerate-dependent phosphoglycerate mutase: gpmA (HLG70_23505); 2,3-bisphosphoglycerate-dependent phosphoglycerate mutase: HLG70_28850.
Step 4: 3-Phospho-D-glycerate <=> 3-Phospho-D-glyceroyl phosphate. ATP + 3-Phospho-D-glycerate <=> ADP + 3-Phospho-D-glyceroyl phosphate (R01512, EC 2.7.2.3). Catalysed by phosphoglycerate kinase: HLG70_28235.
Step 5: 3-Phospho-D-glyceroyl phosphate <=> D-Glyceraldehyde 3-phosphate. D-Glyceraldehyde 3-phosphate + Orthophosphate + NAD+ <=> 3-Phospho-D-glyceroyl phosphate + NADH + H+ (R01061, EC 1.2.1.12). Catalysed by glyceraldehyde 3-phosphate dehydrogenase (phosphorylating): gap (HLG70_28230).
Step 6: D-Glyceraldehyde 3-phosphate <=> Glycerone phosphate (R01015, EC 5.3.1.1). Catalysed by triosephosphate isomerase (TIM): tpiA (HLG70_16165).
Step 7: Glycerone phosphate + D-Glyceraldehyde 3-phosphate <=> D-Fructose 1,6-bisphosphate. D-Fructose 1,6-bisphosphate <=> Glycerone phosphate + D-Glyceraldehyde 3-phosphate (R01068, EC 4.1.2.13). Catalysed by fructose-bisphosphate aldolase, class II: fba (HLG70_28515).
Step 8: D-Fructose 1,6-bisphosphate <=> D-Fructose 6-phosphate. D-Fructose 1,6-bisphosphate + H2O <=> D-Fructose 6-phosphate + Orthophosphate (R00762, EC 3.1.3.11). Catalysed by fructose-1,6-bisphosphatase I: HLG70_13585.

Reaction sequence 12:
Step 1: Chorismate <=> 4-Hydroxybenzoate. 4-Hydroxybenzoate + Pyruvate <=> Chorismate (R01302, EC 4.1.3.40). Catalysed by chorismate lyase: HLG70_10495.
Step 2: 4-Hydroxybenzoate + all-trans-Polyprenyl diphosphate <=> 4-Hydroxy-3-polyprenylbenzoate. all-trans-Polyprenyl diphosphate + 4-Hydroxybenzoate <=> 4-Hydroxy-3-polyprenylbenzoate + Diphosphate (R05000, EC 2.5.1.39). Catalysed by 4-hydroxybenzoate polyprenyltransferase: ubiA (HLG70_22355).
Step 3: 4-Hydroxy-3-polyprenylbenzoate <=> 2-Polyprenylphenol. 2-Polyprenylphenol + CO2 <=> 4-Hydroxy-3-polyprenylbenzoate (R04985, EC 4.1.1.98). Catalysed by 4-hydroxy-3-polyprenylbenzoate decarboxylase: HLG70_28185; flavin prenyltransferase: HLG70_23805.
Step 4: 2-Polyprenylphenol <=> 2-Polyprenyl-6-hydroxyphenol. 2-Polyprenylphenol + NADPH + H+ + Oxygen <=> 2-Polyprenyl-6-hydroxyphenol + NADP+ + H2O (R08768, EC 1.14.13.240). Catalysed by 2-polyprenylphenol 6-hydroxylase: HLG70_19955.
Step 5: 2-Polyprenyl-6-hydroxyphenol <=> 2-Polyprenyl-6-methoxyphenol. 2-Polyprenyl-6-hydroxyphenol + S-Adenosyl-L-methionine <=> 2-Polyprenyl-6-methoxyphenol + S-Adenosyl-L-homocysteine (R08769, EC 2.1.1.222). Catalysed by 2-polyprenyl-6-hydroxyphenyl methylase / 3-demethylubiquinone-9 3-methyltransferase: ubiG (HLG70_14430).
Step 6: 2-Polyprenyl-6-methoxyphenol <=> 2-Methoxy-6-all-trans-polyprenyl-1,4-benzoquinol. 2-Polyprenyl-6-methoxyphenol + Oxygen <=> 2-Methoxy-6-all-trans-polyprenyl-1,4-benzoquinol + H2O (R12658, EC 1.14.13.-). Catalysed by 2-octaprenyl-6-methoxyphenol hydroxylase: HLG70_16915.
Step 7: 2-Methoxy-6-all-trans-polyprenyl-1,4-benzoquinol <=> 5-Methoxy-2-methyl-3-(all-trans-polyprenyl)benzene-1,4-diol. S-Adenosyl-L-methionine + 2-Methoxy-6-all-trans-polyprenyl-1,4-benzoquinol <=> S-Adenosyl-L-homocysteine + 5-Methoxy-2-methyl-3-(all-trans-polyprenyl)benzene-1,4-diol (R09737, EC 2.1.1.201). Catalysed by demethylmenaquinone methyltransferase / 2-methoxy-6-polyprenyl-1,4-benzoquinol methylase: ubiE (HLG70_19480).
Step 8: 5-Methoxy-2-methyl-3-(all-trans-polyprenyl)benzene-1,4-diol <=> 3-Demethylubiquinol. 5-Methoxy-2-methyl-3-(all-trans-polyprenyl)benzene-1,4-diol + Reduced acceptor + Oxygen <=> 3-Demethylubiquinol + Acceptor + H2O (R12067, EC 1.14.99.60). Catalysed by 3-demethoxyubiquinol 3-hydroxylase: coq7 (HLG70_25860).
Step 9: 3-Demethylubiquinol <=> Ubiquinol. S-Adenosyl-L-methionine + 3-Demethylubiquinol <=> S-Adenosyl-L-homocysteine + Ubiquinol (R12657, EC 2.1.1.64). Catalysed by 2-polyprenyl-6-hydroxyphenyl methylase / 3-demethylubiquinone-9 3-methyltransferase: ubiG.

Reaction sequence 13:
Step 1: Oxaloacetate + Propanoyl-CoA <=> 2-Methylcitrate. 2-Methylcitrate + CoA <=> Propanoyl-CoA + Oxaloacetate + H2O (R00931, EC 2.3.3.5). Catalysed by 2-methylcitrate synthase: prpC.
Step 2: 2-Methylcitrate <=> 2-Methyl-trans-aconitate. 2-Methylcitrate <=> 2-Methyl-trans-aconitate + H2O (R11263, EC 4.2.1.117). Catalysed by 2-methylcitrate dehydratase (2-methyl-trans-aconitate forming): acnD (HLG70_25175).
Step 3: 2-Methyl-trans-aconitate <=> (Z)-But-2-ene-1,2,3-tricarboxylate (R11264, EC 5.3.3.-). Catalysed by 2-methylaconitate isomerase: prpF (HLG70_25170).
- Alternative to steps 2-3: 2-Methylcitrate <=> (Z)-But-2-ene-1,2,3-tricarboxylate. 2-Methylcitrate <=> (Z)-But-2-ene-1,2,3-tricarboxylate + H2O (R04424, EC 4.2.1.79). Catalysed by 2-methylcitrate dehydratase: HLG70_14765.
Step 4: (Z)-But-2-ene-1,2,3-tricarboxylate <=> (2S,3R)-3-Hydroxybutane-1,2,3-tricarboxylate. (2S,3R)-3-Hydroxybutane-1,2,3-tricarboxylate <=> (Z)-But-2-ene-1,2,3-tricarboxylate + H2O (R04425, EC 4.2.1.99). Catalysed by aconitate hydratase 2 / 2-methylisocitrate dehydratase: acnB; aconitate hydratase A / 2-methylisocitrate dehydratase: acnA.
Step 5: (2S,3R)-3-Hydroxybutane-1,2,3-tricarboxylate <=> Succinate. (2S,3R)-3-Hydroxybutane-1,2,3-tricarboxylate <=> Pyruvate + Succinate (R00409, EC 4.1.3.30). Catalysed by isocitrate/methylisocitrate lyase: aceA (HLG70_02290); methylisocitrate lyase: prpB (HLG70_14755).
Step 6: Succinate <=> Fumarate. Reaction R02164 (HLG70_14730, HLG70_14725, sdhC, sdhD, HLG70_26860, HLG70_26845, HLG70_26850), as in step 8 of reaction sequence 3.
Step 7: Fumarate <=> (S)-Malate. Reaction R01082 (HLG70_17445, fumC), as in step 9 of reaction sequence 3.
Step 8: (S)-Malate <=> Oxaloacetate. Reaction R00342 (HLG70_14750), as in step 10 of reaction sequence 3.

Reaction sequence 14:
Step 1: ADP <=> dADP. dADP + Thioredoxin disulfide + H2O <=> Thioredoxin + ADP (R02017, EC 1.17.4.1). Catalysed by ribonucleoside-diphosphate reductase alpha chain: HLG70_18900; ribonucleoside-diphosphate reductase beta chain: HLG70_18905.
Step 2: dADP <=> dATP. ATP + dADP <=> ADP + dATP (R01137, EC 2.7.4.6). Catalysed by nucleoside-diphosphate kinase: ndk (HLG70_12585).
Step 3: New starting compound: GDP <=> dGDP. dGDP + Thioredoxin disulfide + H2O <=> GDP + Thioredoxin (R02019, EC 1.17.4.1). Catalysed by ribonucleoside-diphosphate reductase alpha chain: HLG70_18900; ribonucleoside-diphosphate reductase beta chain: HLG70_18905.
Step 4: dGDP <=> dGTP. ATP + dGDP <=> ADP + dGTP (R01857, EC 2.7.4.6). Catalysed by nucleoside-diphosphate kinase: ndk.
Step 5: New starting compound: CDP <=> dCDP. dCDP + Thioredoxin disulfide + H2O <=> Thioredoxin + CDP (R02024, EC 1.17.4.1). Catalysed by ribonucleoside-diphosphate reductase alpha chain: HLG70_18900; ribonucleoside-diphosphate reductase beta chain: HLG70_18905.
Step 6: dCDP <=> dCTP. ATP + dCDP <=> ADP + dCTP (R02326, EC 2.7.4.6). Catalysed by nucleoside-diphosphate kinase: ndk.
Step 7: New starting compound: UDP <=> dUDP. dUDP + Thioredoxin disulfide + H2O <=> Thioredoxin + UDP (R02018, EC 1.17.4.1). Catalysed by ribonucleoside-diphosphate reductase alpha chain: HLG70_18900; ribonucleoside-diphosphate reductase beta chain: HLG70_18905.
Step 8: dUDP <=> dUTP. ATP + dUDP <=> ADP + dUTP (R02331, EC 2.7.4.6). Catalysed by nucleoside-diphosphate kinase: ndk.

Reaction sequence 15:
Step 1: L-Glutamyl-tRNA(Glu) <=> (S)-4-Amino-5-oxopentanoate. Reaction R04109 (HLG70_23785), as in step 2 of reaction sequence 6.
Step 2: (S)-4-Amino-5-oxopentanoate <=> 5-Aminolevulinate. Reaction R02272 (hemL), as in step 3 of reaction sequence 6.
Step 3: 5-Aminolevulinate <=> Porphobilinogen. Reaction R00036 (hemB), as in step 4 of reaction sequence 6.
Step 4: Porphobilinogen <=> Hydroxymethylbilane. Reaction R00084 (hemC), as in step 5 of reaction sequence 6.
Step 5: Hydroxymethylbilane <=> Uroporphyrinogen III. Reaction R03165 (HLG70_13695), as in step 6 of reaction sequence 6.
Step 6: Uroporphyrinogen III <=> Precorrin 2. 2 S-Adenosyl-L-methionine + Uroporphyrinogen III <=> 2 S-Adenosyl-L-homocysteine + Precorrin 2 (R03194, EC 2.1.1.107). Catalysed by uroporphyrin-III C-methyltransferase / precorrin-2 dehydrogenase / sirohydrochlorin ferrochelatase: cysG (HLG70_28130); uroporphyrin-III C-methyltransferase: cobA (HLG70_04150); uroporphyrin-III C-methyltransferase: HLG70_13690.
Step 7: Precorrin 2 <=> Sirohydrochlorin. Precorrin 2 + NAD+ <=> Sirohydrochlorin + NADH + H+ (R03947, EC 1.3.1.76). Catalysed by uroporphyrin-III C-methyltransferase / precorrin-2 dehydrogenase / sirohydrochlorin ferrochelatase: cysG.
Step 8: Sirohydrochlorin <=> Siroheme. Siroheme + 2 H+ <=> Fe2+ + Sirohydrochlorin (R02864, EC 4.99.1.4). Catalysed by uroporphyrin-III C-methyltransferase / precorrin-2 dehydrogenase / sirohydrochlorin ferrochelatase: cysG.

Reaction sequence 16:
Step 1: Chorismate <=> 4-Hydroxybenzoate. Reaction R01302 (HLG70_10495), as in step 1 of reaction sequence 12.
Step 2: 4-Hydroxybenzoate + all-trans-Polyprenyl diphosphate <=> 4-Hydroxy-3-polyprenylbenzoate. Reaction R05000 (ubiA), as in step 2 of reaction sequence 12.
Step 3: 4-Hydroxy-3-polyprenylbenzoate <=> 2-Polyprenylphenol. Reaction R04985 (HLG70_28185, HLG70_23805), as in step 3 of reaction sequence 12.
Step 4: 2-Polyprenylphenol <=> 2-Polyprenyl-6-hydroxyphenol. 2-Polyprenylphenol + Prephenate + Acceptor <=> 2-Polyprenyl-6-hydroxyphenol + Phenylpyruvate + CO2 + Reduced acceptor (R13439, EC 1.97.1.15). Catalysed by 2-(all-trans-polyprenyl)phenol 6-hydroxylase (prephenate) UbiU: HLG70_09060; 2-(all-trans-polyprenyl)phenol 6-hydroxylase (prephenate) UbiV: HLG70_09055.
Step 5: 2-Polyprenyl-6-hydroxyphenol <=> 2-Polyprenyl-6-methoxyphenol. Reaction R08769 (ubiG), as in step 5 of reaction sequence 12.
Step 6: 2-Polyprenyl-6-methoxyphenol <=> 2-Methoxy-6-all-trans-polyprenyl-1,4-benzoquinol. 2-Polyprenyl-6-methoxyphenol + Prephenate + Acceptor <=> 2-Methoxy-6-all-trans-polyprenyl-1,4-benzoquinol + Phenylpyruvate + CO2 + Reduced acceptor (R13440, EC 1.97.1.15). Catalysed by 2-(all-trans-polyprenyl)phenol 6-hydroxylase (prephenate) UbiU: HLG70_09060; 2-(all-trans-polyprenyl)phenol 6-hydroxylase (prephenate) UbiV: HLG70_09055.
Step 7: 2-Methoxy-6-all-trans-polyprenyl-1,4-benzoquinol <=> 5-Methoxy-2-methyl-3-(all-trans-polyprenyl)benzene-1,4-diol. Reaction R09737 (ubiE), as in step 7 of reaction sequence 12.
Step 8: 5-Methoxy-2-methyl-3-(all-trans-polyprenyl)benzene-1,4-diol <=> 3-Demethylubiquinol. 5-Methoxy-2-methyl-3-(all-trans-polyprenyl)benzene-1,4-diol + Prephenate + Acceptor <=> 3-Demethylubiquinol + Phenylpyruvate + CO2 + Reduced acceptor (R13441, EC 1.97.1.15). Catalysed by 2-(all-trans-polyprenyl)phenol 6-hydroxylase (prephenate) UbiU: HLG70_09060; 2-(all-trans-polyprenyl)phenol 6-hydroxylase (prephenate) UbiV: HLG70_09055.
Step 9: 3-Demethylubiquinol <=> Ubiquinol. Reaction R12657 (ubiG), as in step 9 of reaction sequence 12.

Reaction sequence 17:
Step 1: GTP <=> Formamidopyrimidine nucleoside triphosphate. GTP + H2O <=> Formamidopyrimidine nucleoside triphosphate (R00428, EC 3.5.4.16). Catalysed by GTP cyclohydrolase IA: folE (HLG70_09600); GTP cyclohydrolase IB: HLG70_13910.
Step 2: Formamidopyrimidine nucleoside triphosphate <=> 2,5-Diaminopyrimidine nucleoside triphosphate. Formamidopyrimidine nucleoside triphosphate + H2O <=> 2,5-Diaminopyrimidine nucleoside triphosphate + Formate (R05046, EC 3.5.4.16). Catalysed by GTP cyclohydrolase IA: folE; GTP cyclohydrolase IB: HLG70_13910.
Step 3: 2,5-Diaminopyrimidine nucleoside triphosphate <=> 2,5-Diamino-6-(5'-triphosphoryl-3',4'-trihydroxy-2'-oxopentyl)-amino-4-oxopyrimidine (R05048, EC 3.5.4.16). Catalysed by GTP cyclohydrolase IA: folE; GTP cyclohydrolase IB: HLG70_13910.
Step 4: 2,5-Diamino-6-(5'-triphosphoryl-3',4'-trihydroxy-2'-oxopentyl)-amino-4-oxopyrimidine <=> 7,8-Dihydroneopterin 3'-triphosphate. 7,8-Dihydroneopterin 3'-triphosphate + H2O <=> 2,5-Diamino-6-(5'-triphosphoryl-3',4'-trihydroxy-2'-oxopentyl)-amino-4-oxopyrimidine (R04639, EC 3.5.4.16). Catalysed by GTP cyclohydrolase IA: folE; GTP cyclohydrolase IB: HLG70_13910.
Step 5: 7,8-Dihydroneopterin 3'-triphosphate <=> 6-Carboxy-5,6,7,8-tetrahydropterin. 7,8-Dihydroneopterin 3'-triphosphate + H2O <=> 6-Carboxy-5,6,7,8-tetrahydropterin + Acetaldehyde + Triphosphate (R09959, EC 4.1.2.50). Catalysed by 6-pyruvoyltetrahydropterin/6-carboxytetrahydropterin synthase: queD (HLG70_05470).
Step 6: 6-Carboxy-5,6,7,8-tetrahydropterin <=> 7-Carboxy-7-carbaguanine. 6-Carboxy-5,6,7,8-tetrahydropterin <=> 7-Carboxy-7-carbaguanine + Ammonia (R10002, EC 4.3.99.3). Catalysed by 7-carboxy-7-deazaguanine synthase: queE (HLG70_05475).
Step 7: 7-Carboxy-7-carbaguanine <=> 7-Cyano-7-carbaguanine. 2 ATP + Ammonia + 7-Carboxy-7-carbaguanine <=> 2 AMP + 2 Diphosphate + 7-Cyano-7-carbaguanine (R09978, EC 6.3.4.20). Catalysed by 7-cyano-7-deazaguanine synthase: queC (HLG70_23960).
Step 8: 7-Cyano-7-carbaguanine <=> 7-Aminomethyl-7-carbaguanine. 7-Aminomethyl-7-carbaguanine + 2 NADP+ <=> 7-Cyano-7-carbaguanine + 2 NADPH + 2 H+ (R07605, EC 1.7.1.13). Catalysed by 7-cyano-7-deazaguanine reductase: queF (HLG70_02285).

Reaction sequence 18:
Step 1: Phosphoenolpyruvate + D-Erythrose 4-phosphate <=> 2-Dehydro-3-deoxy-D-arabino-heptonate 7-phosphate. Phosphoenolpyruvate + D-Erythrose 4-phosphate + H2O <=> 2-Dehydro-3-deoxy-D-arabino-heptonate 7-phosphate + Orthophosphate (R01826, EC 2.5.1.54). Catalysed by 3-deoxy-7-phosphoheptulonate synthase: HLG70_06600, aroG (HLG70_13560).
Step 2: 2-Dehydro-3-deoxy-D-arabino-heptonate 7-phosphate <=> 3-Dehydroquinate. 2-Dehydro-3-deoxy-D-arabino-heptonate 7-phosphate <=> 3-Dehydroquinate + Orthophosphate (R03083, EC 4.2.3.4). Catalysed by 3-dehydroquinate synthase: aroB (HLG70_22265).
Step 3: 3-Dehydroquinate <=> 3-Dehydroshikimate. 3-Dehydroquinate <=> 3-Dehydroshikimate + H2O (R03084, EC 4.2.1.10). Catalysed by 3-dehydroquinate dehydratase II: HLG70_09540, aroQ (HLG70_18975).
Step 4: 3-Dehydroshikimate <=> Shikimate. Shikimate + NADP+ <=> 3-Dehydroshikimate + NADPH + H+ (R02413, EC 1.1.1.25). Catalysed by shikimate dehydrogenase: aroE (HLG70_19030).
Step 5: Shikimate <=> Shikimate 3-phosphate. ATP + Shikimate <=> ADP + Shikimate 3-phosphate (R02412, EC 2.7.1.71). Catalysed by shikimate kinase: HLG70_22260.
Step 6: Shikimate 3-phosphate <=> 5-O-(1-Carboxyvinyl)-3-phosphoshikimate. Phosphoenolpyruvate + Shikimate 3-phosphate <=> Orthophosphate + 5-O-(1-Carboxyvinyl)-3-phosphoshikimate (R03460, EC 2.5.1.19). Catalysed by 3-phosphoshikimate 1-carboxyvinyltransferase: aroA (HLG70_14395).
Step 7: 5-O-(1-Carboxyvinyl)-3-phosphoshikimate <=> Chorismate. 5-O-(1-Carboxyvinyl)-3-phosphoshikimate <=> Chorismate + Orthophosphate (R01714, EC 4.2.3.5). Catalysed by chorismate synthase: aroC (HLG70_12325).

Reaction sequence 19:
Step 1: D-Fructose 6-phosphate <=> D-Glucosamine 6-phosphate. L-Glutamine + D-Fructose 6-phosphate <=> L-Glutamate + D-Glucosamine 6-phosphate (R00768, EC 2.6.1.16). Catalysed by glutamine---fructose-6-phosphate transaminase (isomerizing): glmS (HLG70_20615).
Step 2: D-Glucosamine 6-phosphate <=> alpha-D-Glucosamine 1-phosphate. alpha-D-Glucosamine 1-phosphate <=> D-Glucosamine 6-phosphate (R02060, EC 5.4.2.10). Catalysed by phosphoglucosamine mutase: glmM (HLG70_28910).
Step 3: alpha-D-Glucosamine 1-phosphate <=> N-Acetyl-alpha-D-glucosamine 1-phosphate. Acetyl-CoA + alpha-D-Glucosamine 1-phosphate <=> CoA + N-Acetyl-alpha-D-glucosamine 1-phosphate (R05332, EC 2.3.1.157). Catalysed by bifunctional UDP-N-acetylglucosamine pyrophosphorylase / glucosamine-1-phosphate N-acetyltransferase: glmU (HLG70_20640).

This pathway is Metabolic pathways - Achromobacter deleyi.
KEGG pathway ady01100
